Organism: Mus musculus
Category: Metabolic
Propagated by homology from PW038192

Summary
A triglyceride (TG, triacylglycerol, TAG, or triacylglyceride) is an ester derived from glycerol and three fatty acids. Triglycerides are the main constituents of body fat in humans and other animals, as well as vegetable fat. They are also present in the blood to enable the bidirectional transference of adipose fat and blood glucose from the liver, and are a major component of human skin oils (Wikipedia). De novo biosynthesis of triglycerides is also known as the phosphatidic acid pathway, and it is mainly associated with the liver and adipose tissue. All membrane-localized enzymes are coloured dark green in the image. First, dihydroxyacetone phosphate (or glycerone phosphate) from glycolysis is used by the cytosolic enzyme glycerol-3-phosphate dehydrogenase [NAD(+)] to synthesize sn-glycerol 3-phosphate. Second, the mitochondrial outer membrane enzyme glycerol-3-phosphate acyltransferase esterifies an acyl-group to the sn-1 position of sn-glycerol 3-phosphate to form 1-acyl-sn-glycerol 3-phosphate (lysophosphatidic acid or LPA). The next three steps are localized to the endoplasmic reticulum membrane. The enzyme 1-acyl-sn-glycerol-3-phosphate acyltransferase converts LPA into phosphatidic acid (1,2-diacyl-sn-glycerol 3-phosphate) by esterifying an acyl-group to the sn-2 position of the glycerol backbone. Next, magnesium-dependent phosphatidate phosphatase catalyzes the conversion of phosphatidic acid into diacylglycerol. Last, the enzyme diacylglycerol O-acyltransferase synthesizes triacylglycerol from diacylglycerol and a fatty acyl-CoA.

Reactions
1. NADH + Dihydroxyacetone phosphate + Hydrogen Ion => NAD + Glycerol 3-phosphate; enzyme: Glycerol-3-phosphate dehydrogenase [NAD(+)], cytoplasmic (Gpd1)
2. Octanoyl-CoA + Glycerol 3-phosphate => Coenzyme A + LPA(8:0/0:0); enzyme: Glycerol-3-phosphate acyltransferase 1, mitochondrial (Gpam)
3. Transport: LPA(8:0/0:0) [Mitochondrial Outer Membrane] => LPA(8:0/0:0) [Endoplasmic Reticulum Membrane]
4. LPA(8:0/0:0) + Nonadecanoyl-CoA => Coenzyme A + PA(8:0/19:0); enzyme: 1-acyl-sn-glycerol-3-phosphate acyltransferase beta (Agpat2)
5. Water + PA(8:0/19:0) => DG(8:0/19:0/0:0) + Phosphate; enzyme: Phosphatidate phosphatase LPIN1 (Lpin1)
6. Anteisoheptadecanoyl-CoA + DG(8:0/19:0/0:0) => Coenzyme A + TG(8:0/19:0/a-17:0); enzyme: Diacylglycerol O-acyltransferase 1 (Dgat1)

Linked pathways
Glycolysis via Dihydroxyacetone phosphate

Proteins
Diacylglycerol O-acyltransferase 1 (Dgat1, Q9Z2A7); Glycerol-3-phosphate acyltransferase 1, mitochondrial (Gpam, Q61586); Phosphatidate phosphatase LPIN1 (Lpin1, Q91ZP3); 1-acyl-sn-glycerol-3-phosphate acyltransferase beta (Agpat2, Q8K3K7); Glycerol-3-phosphate dehydrogenase [NAD(+)], cytoplasmic (Gpd1, P13707)

Metabolites
Anteisoheptadecanoyl-CoA; Coenzyme A; DG(8:0/19:0/0:0); Dihydroxyacetone phosphate; Glycerol 3-phosphate; Hydrogen Ion; LPA(8:0/0:0); NAD; NADH; Nonadecanoyl-CoA; Octanoyl-CoA; PA(8:0/19:0); Phosphate; TG(8:0/19:0/a-17:0); Water

References
PMID 8944226

Pathway: De Novo Triacylglycerol Biosynthesis TG(8:0/19:0/a-17:0) (SMP0102875, PW103915)